De Novo Triacylglycerol Biosynthesis TG(i-15:0/20:0/20:5(5Z,8Z,11Z,14Z,17Z)) (SMP0085708, PW086727)

Organism: Caenorhabditis elegans
Category: Metabolic

Steps
1. NADH + Dihydroxyacetone phosphate + Hydrogen Ion => NAD + Glycerol 3-phosphate; catalyst: Glycerol-3-phosphate dehydrogenase [NAD(+)], cytoplasmic (gpdh-2)
2. Isopentadecanoyl-CoA + Glycerol 3-phosphate => Coenzyme A + LPA(i-15:0/0:0); catalyst: Probable glycerol-3-phosphate acyltransferase, mitochondrial (acl-6)
3. Transport: LPA(i-15:0/0:0) [Mitochondrial Outer Membrane] => LPA(i-15:0/0:0) [Endoplasmic Reticulum Membrane]
4. Eicosanoyl-CoA + LPA(i-15:0/0:0) => Coenzyme A + PA(i-15:0/20:0); catalyst: Putative 1-acyl-sn-glycerol-3-phosphate acyltransferase acl-1 (acl-1)
5. Water + PA(i-15:0/20:0) => DG(i-15:0/20:0/0:0) + Phosphate; catalyst: LiPIN (Mammalian lipodystrophy associated) homolog (lpin-1)
6. DG(i-15:0/20:0/0:0) + Eicosapentaenoyl-CoA => Coenzyme A + TG(i-15:0/20:0/20:5(5Z,8Z,11Z,14Z,17Z)); catalyst: O-acyltransferase (mboa-2)

Linked pathways
Glycolysis via Dihydroxyacetone phosphate

Proteins
Probable glycerol-3-phosphate dehydrogenase 2 (gpdh-2, P34517); O-acyltransferase (mboa-2, Q9NCE1); LiPIN (Mammalian lipodystrophy associated) homolog (lpin-1, Q9XXT5); Putative 1-acyl-sn-glycerol-3-phosphate acyltransferase acl-1 (acl-1, Q93841); Probable glycerol-3-phosphate acyltransferase, mitochondrial (acl-6, Q22949)

Metabolites
Coenzyme A; DG(i-15:0/20:0/0:0); Dihydroxyacetone phosphate; Eicosanoyl-CoA; Eicosapentaenoyl-CoA; Glycerol 3-phosphate; Hydrogen Ion; Isopentadecanoyl-CoA; LPA(i-15:0/0:0); NAD; NADH; PA(i-15:0/20:0); Phosphate; TG(i-15:0/20:0/20:5(5Z,8Z,11Z,14Z,17Z)); Water

Summary
A triglyceride (TG, triacylglycerol, TAG, or triacylglyceride) is an ester derived from glycerol and three fatty acids. Triglycerides are the main constituents of body fat in humans and other animals, as well as vegetable fat (Wikipedia). De novo biosynthesis of triglycerides is also known as the phosphatidic acid pathway. All membrane-localized enzymes are coloured dark green in the image. First, dihydroxyacetone phosphate (or glycerone phosphate) from glycolysis is used by the cytoplasmic enzyme glycerol-3-phosphate dehydrogenase [NAD(+)] to synthesize sn-glycerol 3-phosphate. Second, the mitochondrial outer membrane enzyme glycerol-3-phosphate acyltransferase esterifies an acyl-group to the sn-1 position of sn-glycerol 3-phosphate to form 1-acyl-sn-glycerol 3-phosphate (lysophosphatidic acid or LPA). The next three steps are localized to the endoplasmic reticulum membrane. The enzyme 1-acyl-sn-glycerol-3-phosphate acyltransferase converts LPA into phosphatidic acid (1,2-diacyl-sn-glycerol 3-phosphate) by esterifying an acyl-group to the sn-2 position of the glycerol backbone. Next, phosphatidate phosphatase catalyzes the conversion of phosphatidic acid into diacylglycerol. Last, the enzyme diacylglycerol O-acyltransferase synthesizes triacylglycerol from diacylglycerol and a fatty acyl-CoA.